Pathway: Carbon metabolism - Acinetobacter junii
KEGG pathway ajn01200
Organism: Acinetobacter junii (Prokaryotes > Bacteria > other Gammaproteobacteria > Acinetobacter)
Genes are placed on KEGG's reference pathway by orthology. The organism may not use every step.
Only part of this genome's gene assignments is listed here.
Class: Pathway map

Carbon metabolism is the most basic aspect of life. This map presents an overall view of central carbon metabolism, where the number of carbons is shown for each compound denoted by a circle, excluding a cofactor (CoA, CoM, THF, or THMPT) that is replaced by an asterisk. The map contains carbon utilization pathways of glycolysis (map00010), pentose phosphate pathway (map00030), and citrate cycle (map00020), and six known carbon fixation pathways (map00710 and map00720) as well as some pathways of methane metabolism (map00680). The six carbon fixation pathways are: (1) reductive pentose phosphate cycle (Calvin cycle) in plants and cyanobacteria that perform oxygenic photosynthesis, (2) reductive citrate cycle in photosynthetic green sulfur bacteria and some chemolithoautotrophs, (3) 3-hydroxypropionate bi-cycle in photosynthetic green nonsulfur bacteria, two variants of 4-hydroxybutyrate pathways in Crenarchaeota called (4) hydroxypropionate-hydroxybutyrate cycle and (5) dicarboxylate-hydroxybutyrate cycle, and (6) reductive acetyl-CoA pathway in methanogenic bacteria.

Citrate cycle (TCA cycle, Krebs cycle) (module M00009, complete in this genome):
Step 1: Acetyl-CoA + Oxaloacetate <=> Citrate. Citrate + CoA <=> Acetyl-CoA + H2O + Oxaloacetate (R00351, EC 2.3.3.1). Catalysed by citrate synthase: BVL33_13605.
Step 2: Citrate => Isocitrate. Citrate <=> cis-Aconitate + H2O (R01325, EC 4.2.1.3). Catalysed by aconitate hydratase: BVL33_04270; aconitate hydratase 2 / 2-methylisocitrate dehydratase: BVL33_10890. Then: Isocitrate <=> cis-Aconitate + H2O (R01900, EC 4.2.1.3). Catalysed by aconitate hydratase: BVL33_04270; aconitate hydratase 2 / 2-methylisocitrate dehydratase: BVL33_10890. Alternatively: Citrate <=> Isocitrate (R01324, EC 4.2.1.3). Catalysed by aconitate hydratase: BVL33_04270; aconitate hydratase 2 / 2-methylisocitrate dehydratase: BVL33_10890.
Step 3: Isocitrate => 2-Oxoglutarate. Isocitrate + NADP+ <=> Oxalosuccinate + NADPH + H+ (R01899, EC 1.1.1.42). Catalysed by isocitrate dehydrogenase: BVL33_13035, BVL33_13050. Then: Oxalosuccinate <=> 2-Oxoglutarate + CO2 (R00268, EC 1.1.1.42). Catalysed by isocitrate dehydrogenase: BVL33_13035, BVL33_13050. Alternatively: Isocitrate + NADP+ <=> 2-Oxoglutarate + CO2 + NADPH + H+ (R00267, EC 1.1.1.42). Catalysed by isocitrate dehydrogenase: BVL33_13035, BVL33_13050.
Step 4: 2-Oxoglutarate + Enzyme N6-(lipoyl)lysine => [Dihydrolipoyllysine-residue succinyltransferase] S-succinyldihydrolipoyllysine. 2-Oxoglutarate + Thiamin diphosphate <=> 3-Carboxy-1-hydroxypropyl-ThPP + CO2 (R00621, EC 1.2.4.2). Catalysed by 2-oxoglutarate dehydrogenase E1 component: BVL33_13580. Then: 3-Carboxy-1-hydroxypropyl-ThPP + Enzyme N6-(lipoyl)lysine <=> [Dihydrolipoyllysine-residue succinyltransferase] S-succinyldihydrolipoyllysine + Thiamin diphosphate (R03316, EC 1.2.4.2). Catalysed by 2-oxoglutarate dehydrogenase E1 component: BVL33_13580. Alternatively: 2-Oxoglutarate + Enzyme N6-(lipoyl)lysine <=> [Dihydrolipoyllysine-residue succinyltransferase] S-succinyldihydrolipoyllysine + CO2 (R01700, EC 1.2.4.2). Catalysed by 2-oxoglutarate dehydrogenase E1 component: BVL33_13580.
Step 5: [Dihydrolipoyllysine-residue succinyltransferase] S-succinyldihydrolipoyllysine => Succinyl-CoA + Enzyme N6-(dihydrolipoyl)lysine. Succinyl-CoA + Enzyme N6-(dihydrolipoyl)lysine <=> CoA + [Dihydrolipoyllysine-residue succinyltransferase] S-succinyldihydrolipoyllysine (R02570, EC 2.3.1.61). Catalysed by 2-oxoglutarate dehydrogenase E2 component (dihydrolipoamide succinyltransferase): BVL33_13575.
Step 6: Enzyme N6-(dihydrolipoyl)lysine => Enzyme N6-(lipoyl)lysine. Enzyme N6-(dihydrolipoyl)lysine + NAD+ <=> Enzyme N6-(lipoyl)lysine + NADH + H+ (R07618, EC 1.8.1.4). Catalysed by dihydrolipoyl dehydrogenase: BVL33_13570.
Step 7: Succinyl-CoA <=> Succinate. ATP + Succinate + CoA <=> ADP + Orthophosphate + Succinyl-CoA (R00405, EC 6.2.1.5). Catalysed by succinyl-CoA synthetase alpha subunit: BVL33_13560; succinyl-CoA synthetase beta subunit: BVL33_13565. Alternatively: Succinyl-CoA + Acetate <=> Acetyl-CoA + Succinate (R10343, EC 2.8.3.18). Catalysed by succinyl-CoA:acetate CoA-transferase: BVL33_02585.
Step 8: Succinate <=> Fumarate. Quinone + Succinate <=> Hydroquinone + Fumarate (R02164, EC 1.3.5.1). Catalysed by succinate dehydrogenase flavoprotein subunit: BVL33_13590; succinate dehydrogenase iron-sulfur subunit: sdhB (BVL33_13585); succinate dehydrogenase cytochrome b subunit: BVL33_13600; succinate dehydrogenase membrane anchor subunit: BVL33_13595.
Step 9: Fumarate <=> (S)-Malate. (S)-Malate <=> Fumarate + H2O (R01082, EC 4.2.1.2). Catalysed by fumarate hydratase, class I: BVL33_03775; fumarate hydratase, class II: BVL33_09220.
Step 10: (S)-Malate => Oxaloacetate. (S)-Malate + NAD+ <=> Oxaloacetate + NADH + H+ (R00342, EC 1.1.1.37). Catalysed by malate dehydrogenase: BVL33_15025. Alternatively: (S)-Malate + Quinone <=> Oxaloacetate + Hydroquinone (R00361, EC 1.1.5.4). Catalysed by malate dehydrogenase (quinone): BVL33_05175.

Methylcitrate cycle (module M00982, complete in this genome):
Step 1: Oxaloacetate + Propanoyl-CoA <=> 2-Methylcitrate. Reaction R00931.
Step 2: 2-Methylcitrate => 2-Methyl-trans-aconitate. Reaction R11263.
Step 3: 2-Methyl-trans-aconitate <=> (Z)-But-2-ene-1,2,3-tricarboxylate (R11264, EC 5.3.3.-). Catalysed by 2-methylaconitate isomerase: BVL33_13915.
Step 4: (Z)-But-2-ene-1,2,3-tricarboxylate <=> (2S,3R)-3-Hydroxybutane-1,2,3-tricarboxylate. (2S,3R)-3-Hydroxybutane-1,2,3-tricarboxylate <=> (Z)-But-2-ene-1,2,3-tricarboxylate + H2O (R04425, EC 4.2.1.99). Catalysed by aconitate hydratase 2 / 2-methylisocitrate dehydratase: BVL33_10890.
Step 5: (2S,3R)-3-Hydroxybutane-1,2,3-tricarboxylate <=> Succinate. (2S,3R)-3-Hydroxybutane-1,2,3-tricarboxylate <=> Pyruvate + Succinate (R00409, EC 4.1.3.30). Catalysed by isocitrate/methylisocitrate lyase: BVL33_07270.
Step 6: Succinate <=> Fumarate. Reaction R02164 (BVL33_13590, sdhB, BVL33_13600, BVL33_13595), as in step 8 of module M00009.
Step 7: Fumarate <=> (S)-Malate. Reaction R01082 (BVL33_03775, BVL33_09220), as in step 9 of module M00009.
Step 8: (S)-Malate => Oxaloacetate. Reaction R00342 (BVL33_15025), as in step 10 of module M00009. Alternatively: Reaction R00361 (BVL33_05175), as in step 10 of module M00009.

Pentose phosphate pathway, non-oxidative phase, fructose-6P => ribose-5P (module M00007, complete in this genome):
Step 1: D-Fructose 6-phosphate + D-Glyceraldehyde 3-phosphate <=> D-Erythrose 4-phosphate + D-Xylulose 5-phosphate (R01067, EC 2.2.1.1). Catalysed by transketolase: BVL33_08855.
Step 2: D-Erythrose 4-phosphate + D-Fructose 6-phosphate <=> Sedoheptulose 7-phosphate + D-Glyceraldehyde 3-phosphate. Sedoheptulose 7-phosphate + D-Glyceraldehyde 3-phosphate <=> D-Erythrose 4-phosphate + D-Fructose 6-phosphate (R08575, EC 2.2.1.2). Catalysed by transaldolase: BVL33_11860.
Step 3: Sedoheptulose 7-phosphate + D-Glyceraldehyde 3-phosphate <=> D-Ribose 5-phosphate + D-Xylulose 5-phosphate (R01641, EC 2.2.1.1). Catalysed by transketolase: BVL33_08855.
Step 4: D-Xylulose 5-phosphate <=> D-Ribulose 5-phosphate. D-Ribulose 5-phosphate <=> D-Xylulose 5-phosphate (R01529, EC 5.1.3.1). Catalysed by ribulose-phosphate 3-epimerase: BVL33_05025.
Step 5: D-Ribulose 5-phosphate <=> D-Ribose 5-phosphate. D-Ribose 5-phosphate <=> D-Ribulose 5-phosphate (R01056, EC 5.3.1.6). Catalysed by ribose 5-phosphate isomerase A: BVL33_10225.

Glyoxylate cycle (module M00012, complete in this genome):
Step 1: Acetyl-CoA + Oxaloacetate <=> Citrate. Reaction R00351 (BVL33_13605), as in step 1 of module M00009.
Step 2: Citrate => cis-Aconitate. Reaction R01325 (BVL33_04270, BVL33_10890), as in step 2 of module M00009.
Step 3: cis-Aconitate => Isocitrate. Reaction R01900 (BVL33_04270, BVL33_10890), as in step 2 of module M00009.
Step 4: Isocitrate => Glyoxylate. Isocitrate <=> Succinate + Glyoxylate (R00479, EC 4.1.3.1). Catalysed by isocitrate/methylisocitrate lyase: BVL33_07270.
Step 5: Acetyl-CoA + Glyoxylate <=> (S)-Malate. (S)-Malate + CoA <=> Acetyl-CoA + H2O + Glyoxylate (R00472, EC 2.3.3.9). Catalysed by malate synthase: BVL33_10410.
Step 6: (S)-Malate <=> Oxaloacetate. Reaction R00342 (BVL33_15025), as in step 10 of module M00009.

Serine biosynthesis, glycerate-3P => serine (module M00020, complete in this genome):
Step 1: 3-Phospho-D-glycerate => 3-Phosphonooxypyruvate. 3-Phospho-D-glycerate + NAD+ <=> 3-Phosphonooxypyruvate + NADH + H+ (R01513, EC 1.1.1.95). Catalysed by D-3-phosphoglycerate dehydrogenase / 2-oxoglutarate reductase: BVL33_03035.
Step 2: 3-Phosphonooxypyruvate => O-Phospho-L-serine. O-Phospho-L-serine + 2-Oxoglutarate <=> 3-Phosphonooxypyruvate + L-Glutamate (R04173, EC 2.6.1.52). Catalysed by phosphoserine aminotransferase: BVL33_06760.
Step 3: O-Phospho-L-serine => L-Serine. O-Phospho-L-serine + H2O <=> L-Serine + Orthophosphate (R00582, EC 3.1.3.3). Catalysed by phosphoserine phosphatase: BVL33_01795; phosphoserine / homoserine phosphotransferase: BVL33_14000.

Cysteine biosynthesis, serine => cysteine (module M00021, complete in this genome):
Step 1: L-Serine => O-Acetyl-L-serine. L-Serine + Acetyl-CoA <=> O-Acetyl-L-serine + CoA (R00586, EC 2.3.1.30). Catalysed by serine O-acetyltransferase: BVL33_11540.
Step 2: O-Acetyl-L-serine + Hydrogen sulfide => L-Cysteine. O-Acetyl-L-serine + Hydrogen sulfide <=> L-Cysteine + Acetate (R00897, EC 2.5.1.47). Catalysed by cysteine synthase: BVL33_00240.

Phosphate acetyltransferase-acetate kinase pathway, acetyl-CoA => acetate (module M00579, complete in this genome):
Step 1: Acetyl-CoA <=> Acetyl phosphate. Acetyl-CoA + Orthophosphate <=> CoA + Acetyl phosphate (R00230, EC 2.3.1.8). Catalysed by phosphate acetyltransferase: BVL33_03790.
Step 2: Acetyl phosphate <=> Acetate. ATP + Acetate <=> ADP + Acetyl phosphate (R00315, EC 2.7.2.1). Catalysed by acetate kinase: BVL33_03795.

Reductive pentose phosphate cycle (Calvin cycle) (module M00165, partly present):
Step 1: CO2 + D-Ribulose 1,5-bisphosphate => 3-Phospho-D-glycerate. Reaction R00024.
Step 2: 3-Phospho-D-glycerate <=> 3-Phospho-D-glyceroyl phosphate. ATP + 3-Phospho-D-glycerate <=> ADP + 3-Phospho-D-glyceroyl phosphate (R01512, EC 2.7.2.3). Catalysed by phosphoglycerate kinase: BVL33_11650.
Step 3: 3-Phospho-D-glyceroyl phosphate <=> D-Glyceraldehyde 3-phosphate. D-Glyceraldehyde 3-phosphate + Orthophosphate + NAD+ <=> 3-Phospho-D-glyceroyl phosphate + NADH + H+ (R01061, EC 1.2.1.12). Catalysed by glyceraldehyde 3-phosphate dehydrogenase (phosphorylating): BVL33_07165, BVL33_12200.
Step 4: D-Glyceraldehyde 3-phosphate <=> Glycerone phosphate (R01015, EC 5.3.1.1). Catalysed by triosephosphate isomerase (TIM): BVL33_15775.
Step 5: D-Glyceraldehyde 3-phosphate + Glycerone phosphate <=> D-Fructose 1,6-bisphosphate. D-Fructose 1,6-bisphosphate <=> Glycerone phosphate + D-Glyceraldehyde 3-phosphate (R01068, EC 4.1.2.13). Catalysed by fructose-bisphosphate aldolase, class II: BVL33_10590.
Step 6: D-Fructose 1,6-bisphosphate => D-Fructose 6-phosphate. D-Fructose 1,6-bisphosphate + H2O <=> D-Fructose 6-phosphate + Orthophosphate (R00762, EC 3.1.3.11). Catalysed by fructose-1,6-bisphosphatase I: BVL33_06865.
Step 7: D-Fructose 6-phosphate + D-Glyceraldehyde 3-phosphate <=> D-Erythrose 4-phosphate + D-Xylulose 5-phosphate. Reaction R01067 (BVL33_08855), as in step 1 of module M00007.
Step 8: D-Erythrose 4-phosphate + Glycerone phosphate => Sedoheptulose 1,7-bisphosphate. Sedoheptulose 1,7-bisphosphate <=> Glycerone phosphate + D-Erythrose 4-phosphate (R01829, EC 4.1.2.13). Catalysed by fructose-bisphosphate aldolase, class II: BVL33_10590.
Step 9: From the product of step 7: D-Erythrose 4-phosphate + D-Fructose 6-phosphate <=> Sedoheptulose 7-phosphate + D-Glyceraldehyde 3-phosphate. Reaction R08575 (BVL33_11860), as in step 2 of module M00007.
Step 10: From the product of step 8: Sedoheptulose 1,7-bisphosphate => Sedoheptulose 7-phosphate. Reaction R01845.
Step 11: Sedoheptulose 7-phosphate + D-Glyceraldehyde 3-phosphate <=> D-Ribose 5-phosphate + D-Xylulose 5-phosphate. Reaction R01641 (BVL33_08855), as in step 3 of module M00007.
Step 12: D-Ribose 5-phosphate <=> D-Ribulose 5-phosphate. Reaction R01056 (BVL33_10225), as in step 5 of module M00007.
Step 13: From the product of step 11: D-Xylulose 5-phosphate <=> D-Ribulose 5-phosphate. Reaction R01529 (BVL33_05025), as in step 4 of module M00007.
Step 14: D-Ribulose 5-phosphate => D-Ribulose 1,5-bisphosphate. Reaction R01523.

Glycolysis (Embden-Meyerhof pathway), glucose => pyruvate (module M00001, partly present):
Step 1: alpha-D-Glucose => alpha-D-Glucose 6-phosphate. Reaction R01786 or R02189 or R09085.
Step 2: alpha-D-Glucose 6-phosphate <=> D-Fructose 6-phosphate (R13199, EC 5.3.1.9). Catalysed by glucose-6-phosphate isomerase: BVL33_00875.
Step 3: D-Fructose 6-phosphate => D-Fructose 1,6-bisphosphate. Reaction R00756 or R05805.
Step 4: D-Fructose 1,6-bisphosphate <=> Glycerone phosphate + D-Glyceraldehyde 3-phosphate. Reaction R01068 (BVL33_10590), as in step 5 of module M00165.
Step 5: Glycerone phosphate <=> D-Glyceraldehyde 3-phosphate. Reaction R01015 (BVL33_15775), as in step 4 of module M00165.
Step 6: D-Glyceraldehyde 3-phosphate <=> 3-Phospho-D-glyceroyl phosphate. Reaction R01061 (BVL33_07165, BVL33_12200), as in step 3 of module M00165.
Step 7: 3-Phospho-D-glyceroyl phosphate <=> 3-Phospho-D-glycerate. Reaction R01512 (BVL33_11650), as in step 2 of module M00165.
Step 8: 3-Phospho-D-glycerate <=> 2-Phospho-D-glycerate. 2-Phospho-D-glycerate <=> 3-Phospho-D-glycerate (R01518, EC 5.4.2.12). Catalysed by 2,3-bisphosphoglycerate-independent phosphoglycerate mutase: BVL33_16235.
Step 9: 2-Phospho-D-glycerate <=> Phosphoenolpyruvate. 2-Phospho-D-glycerate <=> Phosphoenolpyruvate + H2O (R00658, EC 4.2.1.11). Catalysed by enolase 1/2/3: BVL33_10120.
Step 10: Phosphoenolpyruvate => Pyruvate. Reaction R00200.

C4-dicarboxylic acid cycle, NADP - malic enzyme type (module M00172, partly present):
Step 1: Phosphoenolpyruvate => Oxaloacetate. Orthophosphate + Oxaloacetate <=> H2O + Phosphoenolpyruvate + CO2 (R00345, EC 4.1.1.31). Catalysed by phosphoenolpyruvate carboxylase: BVL33_01595.
Step 2: Oxaloacetate <=> (S)-Malate. Reaction R00343.
Step 3: (S)-Malate <=> Pyruvate + CO2. (S)-Malate + NADP+ <=> Pyruvate + CO2 + NADPH + H+ (R00216, EC 1.1.1.40). Catalysed by malate dehydrogenase (oxaloacetate-decarboxylating)(NADP+): BVL33_12375.
Step 4: Pyruvate => Phosphoenolpyruvate. Reaction R00206.

Further reactions:
- Acetyl-CoA => Malonyl-CoA. ATP + Acetyl-CoA + HCO3- <=> ADP + Orthophosphate + Malonyl-CoA (R00742, EC 6.4.1.2). Catalysed by acetyl-CoA carboxylase, biotin carboxylase subunit: BVL33_09105; acetyl-CoA carboxylase carboxyl transferase subunit alpha: BVL33_04810; acetyl-CoA carboxylase carboxyl transferase subunit beta: BVL33_14500; acetyl-CoA carboxylase biotin carboxyl carrier protein: BVL33_09110; acetyl-CoA/propionyl-CoA/long-chain acyl-CoA carboxylase, biotin carboxylase, biotin carboxyl carrier protein: BVL33_08390.
- 3-Hydroxypropionyl-CoA => Propenoyl-CoA. 3-Hydroxypropionyl-CoA <=> Propenoyl-CoA + H2O (R03045, EC 4.2.1.17). Catalysed by 3-hydroxyacyl-CoA dehydrogenase / enoyl-CoA hydratase / 3-hydroxybutyryl-CoA epimerase: BVL33_14410; 3-hydroxyacyl-CoA dehydrogenase / enoyl-CoA hydratase / 3-hydroxybutyryl-CoA epimerase / enoyl-CoA isomerase: BVL33_15885.
- Propanoyl-CoA => (S)-Methylmalonyl-CoA. ATP + Propanoyl-CoA + HCO3- <=> ADP + Orthophosphate + (S)-Methylmalonyl-CoA (R01859, EC 6.4.1.3). Catalysed by acetyl-CoA/propionyl-CoA/long-chain acyl-CoA carboxylase, biotin carboxylase, biotin carboxyl carrier protein: BVL33_08390.
- Crotonoyl-CoA <=> (S)-3-Hydroxybutanoyl-CoA. (S)-3-Hydroxybutanoyl-CoA <=> Crotonoyl-CoA + H2O (R03026, EC 4.2.1.17). Catalysed by 3-hydroxyacyl-CoA dehydrogenase / enoyl-CoA hydratase / 3-hydroxybutyryl-CoA epimerase: BVL33_14410; 3-hydroxyacyl-CoA dehydrogenase / enoyl-CoA hydratase / 3-hydroxybutyryl-CoA epimerase / enoyl-CoA isomerase: BVL33_15885.
- (S)-3-Hydroxybutanoyl-CoA <=> Acetoacetyl-CoA. (S)-3-Hydroxybutanoyl-CoA + NAD+ <=> Acetoacetyl-CoA + NADH + H+ (R01975, EC 1.1.1.35). Catalysed by 3-hydroxyacyl-CoA dehydrogenase / enoyl-CoA hydratase / 3-hydroxybutyryl-CoA epimerase: BVL33_14410; 3-hydroxyacyl-CoA dehydrogenase / enoyl-CoA hydratase / 3-hydroxybutyryl-CoA epimerase / enoyl-CoA isomerase: BVL33_15885.
- Acetoacetyl-CoA <=> Acetyl-CoA. 2 Acetyl-CoA <=> CoA + Acetoacetyl-CoA (R00238, EC 2.3.1.9). Catalysed by acetyl-CoA C-acetyltransferase: BVL33_09790, BVL33_11705, BVL33_14345, BVL33_14405.
- Pyruvate => Phosphoenolpyruvate. ATP + Pyruvate + H2O <=> AMP + Phosphoenolpyruvate + Orthophosphate (R00199, EC 2.7.9.2). Catalysed by pyruvate, water dikinase: BVL33_12090.
- Hydrogen peroxide => Oxygen. 2 Hydrogen peroxide <=> Oxygen + 2 H2O (R00009, EC 1.11.1.6). Catalysed by catalase: BVL33_15345.
- Glycine => L-Serine. 5,10-Methylenetetrahydrofolate + Glycine + H2O <=> Tetrahydrofolate + L-Serine (R00945, EC 2.1.2.1). Catalysed by glycine hydroxymethyltransferase: glyA (BVL33_11025).
- Glycine => Ammonia. Glycine + Tetrahydrofolate + NAD+ <=> 5,10-Methylenetetrahydrofolate + Ammonia + CO2 + NADH + H+ (R01221, EC 1.4.1.27). Catalysed by dihydrolipoyl dehydrogenase: BVL33_13570; glycine cleavage system H protein: BVL33_08920.
- (S)-Malate <=> Pyruvate. (S)-Malate + NAD+ <=> Pyruvate + CO2 + NADH + H+ (R00214, EC 1.1.1.38). Catalysed by malate dehydrogenase (oxaloacetate-decarboxylating): BVL33_00495.
- Acetate => Acetyl-CoA. ATP + Acetate + CoA <=> AMP + Diphosphate + Acetyl-CoA (R00235, EC 6.2.1.1). Catalysed by acetyl-CoA synthetase: BVL33_02290.
- Dihydrolipoylprotein => Lipoylprotein. Dihydrolipoylprotein + NAD+ <=> Lipoylprotein + NADH + H+ (R03815, EC 1.8.1.4). Catalysed by dihydrolipoyl dehydrogenase: BVL33_13570.
- D-Ribose 5-phosphate <=> 5-Phospho-alpha-D-ribose 1-diphosphate. ATP + D-Ribose 5-phosphate <=> AMP + 5-Phospho-alpha-D-ribose 1-diphosphate (R01049, EC 2.7.6.1). Catalysed by ribose-phosphate pyrophosphokinase: BVL33_05120, BVL33_05810.
- 2-Oxoglutarate <=> L-Glutamate. L-Glutamate + NADP+ + H2O <=> 2-Oxoglutarate + Ammonia + NADPH + H+ (R00248, EC 1.4.1.3). Catalysed by glutamate dehydrogenase (NAD(P)+): BVL33_06515, BVL33_08305.
- Pyruvate => Acetyl-CoA. Pyruvate + CoA + NAD+ <=> Acetyl-CoA + CO2 + NADH + H+ (R00209, EC 1.2.1.104). Catalysed by pyruvate dehydrogenase E1 component: BVL33_02180; dihydrolipoyl dehydrogenase: BVL33_13570; pyruvate dehydrogenase E2 component (dihydrolipoyllysine-residue acetyltransferase): BVL33_02185.
- 2-Oxoglutarate => Succinyl-CoA. 2-Oxoglutarate + CoA + NAD+ <=> Succinyl-CoA + CO2 + NADH + H+ (R08549, EC 1.2.1.105). Catalysed by 2-oxoglutarate dehydrogenase E1 component: BVL33_13580; dihydrolipoyl dehydrogenase: BVL33_13570; 2-oxoglutarate dehydrogenase E2 component (dihydrolipoamide succinyltransferase): BVL33_13575.
- alpha-D-Glucose 6-phosphate <=> beta-D-Fructose 6-phosphate (R02740, EC 5.3.1.9). Catalysed by glucose-6-phosphate isomerase: BVL33_00875.
- L-Serine => Ammonia + Pyruvate. L-Serine <=> Pyruvate + Ammonia (R00220, EC 4.3.1.17, 4.3.1.19). Catalysed by L-serine dehydratase: BVL33_11890; threonine dehydratase: BVL33_10230.
- Formaldehyde => Formate. S-Formylglutathione + H2O <=> Formate + Glutathione (R00527, EC 3.1.2.12). Catalysed by S-formylglutathione hydrolase: BVL33_05015, BVL33_08685.
- Formaldehyde => Formate. S-(Hydroxymethyl)glutathione + NAD+ <=> S-Formylglutathione + NADH + H+ (R06983, EC 1.1.1.284). Catalysed by S-(hydroxymethyl)glutathione dehydrogenase / alcohol dehydrogenase: BVL33_08680.

Modules complete in this genome:
- Serine biosynthesis, glycerate-3P => serine (M00020)
- Cysteine biosynthesis, serine => cysteine (M00021)
- Citrate cycle, first carbon oxidation, oxaloacetate => 2-oxoglutarate (M00010)
- Citrate cycle, second carbon oxidation, 2-oxoglutarate => oxaloacetate (M00011)
- Glyoxylate cycle (M00012)
- PRPP biosynthesis, ribose-5P => PRPP (M00005)
- Pentose phosphate pathway, non-oxidative phase, fructose-6P => ribose-5P (M00007)
- Citrate cycle (TCA cycle, Krebs cycle) (M00009)
- Phosphate acetyltransferase-acetate kinase pathway, acetyl-CoA => acetate (M00579)
- CAM (Crassulacean acid metabolism), dark (M00168)
- Pyruvate oxidation, pyruvate => acetyl-CoA (M00307)
- Methylcitrate cycle (M00982)
